CoA synthesis in Salmonella enterica subsp enterica serovar Enteritidis str CDC 2010K 1791
Subsystem of AGORA2 Salmonella enterica subsp enterica serovar Enteritidis str CDC 2010K 1791, a genome-scale metabolic model of Salmonella enterica subsp enterica serovar Enteritidis str CDC 2010K 1791, version 2.01. It holds 12 reactions and 11 genes.

reaction | equation | compartment | EC | gene rule | PMID
MOHMT: 3-methyl-2-oxobutanoate hydroxymethyltransferase | 3-methyl-2-oxobutanoate + Water + 5,10-Methylenetetrahydrofolate → 2-Dehydropantoate + 5,6,7,8-Tetrahydrofolate | cytosol | 2.1.2.11 | 886728.3.798.peg | -
DPR: 2-dehydropantoate 2-reductase | 2-Dehydropantoate + proton + Nicotinamide adenine dinucleotide phosphate - reduced → Nicotinamide adenine dinucleotide phosphate + (R)-Pantoate | cytosol | 1.1.1.169 | 886728.3.4552.peg or 886728.3.629.peg | -
PANTS: pantothenate synthase | beta-alanine + ATP + (R)-Pantoate → AMP + proton + (R)-Pantothenate + Diphosphate | cytosol | 6.3.2.1 | 886728.3.797.peg | -
PNTK: Pantothenate Kinase | ATP + (R)-Pantothenate → D-4-Phosphopantothenate + ADP + proton | cytosol | 2.7.1.33 | 886728.3.4723_7.peg | -
PPNCL3: Phosphopantothenate-Cysteine Ligase | D-4-Phosphopantothenate + ATP + L-cysteine → N-((R)-4-Phosphopantothenoyl)-L-cysteine + AMP + proton + Diphosphate | cytosol | 6.3.2.-, 6.3.2.5 | SEEE1791_RS42715 | -
PPCDC: Phosphopantothenoylcysteine Decarboxylase | N-((R)-4-Phosphopantothenoyl)-L-cysteine + proton → Carbon dioxide + Pantetheine 4-phosphate | cytosol | 4.1.1.36 | 886728.3.4041.peg | -
PTPAT: Phosphopantetheine Adenylyltransferase (Ec 2.7.7.3) | ATP + proton + Pantetheine 4-phosphate → Dephospho-CoA + Diphosphate | cytosol | - | 886728.3.4046_15.peg | -
DPCOAK: Dephospho Coenzyme A Kinase | ATP + Dephospho-CoA → ADP + Coenzyme A + proton | cytosol | 2.7.1.24 | 886728.3.750_12.peg | -
r0578: ATP:Pantothenate 4-Phosphotransferase | ATP + pantetheine ⇌ ADP + proton + Pantetheine 4-phosphate | cytosol | 2.7.1.33 | 886728.3.4723_7.peg | -
r0671: (R)-4-Phosphopantothenate:L-Cysteine Ligase Ec:6.3.2.5 | D-4-Phosphopantothenate + CTP + L-cysteine → N-((R)-4-Phosphopantothenoyl)-L-cysteine + CMP + proton + Diphosphate | cytosol | 6.3.2.5 | 886728.3.4041.peg | -
ACPS1: acyl-carrier protein synthase | apoprotein + Coenzyme A → acyl carrier protein + proton + adenosine 3,5-bismonophosphate(4-) | cytosol | 2.7.8.7 | SEEE1791_RS26880 | -
ACPpds: [acyl-carrier-protein] phosphodiesterase | acyl carrier protein + Water → apoprotein + proton + Pantetheine 4-phosphate | cytosol | 3.1.4.14 | SEEE1791_RS45295 | -